DNA replication - Streptomyces sp. SAT1
KEGG pathway strt03030
Organism: Streptomyces sp. SAT1 (Prokaryotes > Bacteria > Actinomycetota > Streptomyces)
Projected from a reference pathway through KEGG orthologs, so not all of it need apply to this organism.
Class: Genetic Information Processing > Replication and repair

Genes
- A8713_05290: DNA polymerase III subunit epsilon [K02342; EC 2.7.7.7]
- A8713_06710: DNA polymerase III subunit epsilon [K02342; EC 2.7.7.7]
- A8713_25330: DNA polymerase III subunit epsilon [K02342; EC 2.7.7.7]
- A8713_07740: DNA polymerase III subunit alpha [K02337; EC 2.7.7.7]
- A8713_14990: hypothetical protein [K02343; EC 2.7.7.7]
- A8713_17195: DNA polymerase III subunit delta' [K02341; EC 2.7.7.7]
- A8713_10025: DNA polymerase III subunit delta [K02340; EC 2.7.7.7]
- A8713_15750: DNA polymerase III subunit beta [K02338; EC 2.7.7.7]
- A8713_15595: replicative DNA helicase [K02314; EC 5.6.2.3]
- A8713_09565: DNA primase [K02316; EC 2.7.7.101]
- A8713_10665: single-stranded DNA-binding protein [K03111]
- A8713_15615: single-stranded DNA-binding protein [K03111]
- A8713_02550: ribonuclease HI [K03469; EC 3.1.26.4]
- A8713_08865: bifunctional RNase H/acid phosphatase [K22316; EC 3.1.26.4, 3.1.3.73]
- A8713_23845: ribonuclease HII [K03470; EC 3.1.26.4]
- A8713_07445: DNA polymerase I [K02335; EC 2.7.7.7]
- A8713_22265: DNA ligase (NAD(+)) LigA [K01972; EC 6.5.1.2]
